trp_ana (SBRG/MetPath): Inorganic Ion Transport and Metabolism
Organism: Escherichia coli str. K-12 substr. MG1655
112 reactions and 82 genes.

reaction | equation | compartment | EC | gene rule | PMID
AGt3: Silver transport out via proton antiport | Silver [cytosol] + H+ [extracellular space] -> H+ [cytosol] + Silver [extracellular space] | several | - | cusC [b0572] and cusF [b0573] and cusB [b0574] and cusA [b0575] | -
ARBTNR1: Aerobactin reductase | 2 Aerobactin + FADH2 -> 2 Aerobactin minus Fe3 + FAD + 2 Fe2+ + 2 H+ | cytosol | - | - | -
ARBTNtpp: Aerobactin secretion (to periplasm) | Aerobactin minus Fe3 [cytosol] + H+ [periplasm] -> H+ [cytosol] + Aerobactin minus Fe3 [periplasm] | several | - | - | -
FE2t3pp: Iron (Fe+2) transport out via proton antiport (periplasm) | Fe2+ [cytosol] + H+ [periplasm] -> H+ [cytosol] + Fe2+ [periplasm] | several | - | fieF [b3915] | -
FE2abcpp: Iron (II) transport via ABC system (periplasm) | ATP [cytosol] + H2O [cytosol] + Fe2+ [periplasm] -> ADP [cytosol] + Fe2+ [cytosol] + H+ [cytosol] + Phosphate [cytosol] | several | - | feoB [b3409] | -
FE2t2pp: Iron (II) transport in via proton symport (periplasm) | Fe2+ [periplasm] + H+ [periplasm] -> Fe2+ [cytosol] + H+ [cytosol] | several | - | mntH [b2392] | -
FE2tpp: Iron (+2) transport in via permease (no H+) | Fe2+ [periplasm] -> Fe2+ [cytosol] | several | - | zupT [b3040] | -
FEROpp: Ferroxidase | 4 Fe2+ + 4 H+ + O2 -> 4 Fe3+ + 2 H2O | periplasm | 1.16.3.1 | cueO [b0123] | -
FE3abcpp: Iron (III) transport via ABC system (periplasm to cytoplasm) | ATP [cytosol] + H2O [cytosol] + Fe3+ [periplasm] -> ADP [cytosol] + Fe3+ [cytosol] + H+ [cytosol] + Phosphate [cytosol] | several | 3.6.3.30 | - | -
ARBTNR2: Aerobactin reductase | 2 Aerobactin + Reduced FMN -> 2 Aerobactin minus Fe3 + 2 Fe2+ + FMN + 2 H+ | cytosol | - | - | -
ARBTNR3: Aerobactin reductase | 2 Aerobactin + Reduced riboflavin -> 2 Aerobactin minus Fe3 + 2 Fe2+ + 2 H+ + Riboflavin | cytosol | - | - | -
ARBTNexs: Aerobactin Fe-loading reaction (spontaneous) | Aerobactin minus Fe3 + Fe3+ -> Aerobactin | extracellular space | - | none (spontaneous) | -
CA2t3pp: Calcium (Ca+2) transport out via proton antiport (periplasm) | Calcium [cytosol] + H+ [periplasm] -> H+ [cytosol] + Calcium [periplasm] | several | - | chaA [b1216] | -
CAt6pp: Calcium / sodium antiporter (1:1) | Calcium [cytosol] + Sodium [periplasm] <-> Sodium [cytosol] + Calcium [periplasm] | several | - | yrbG [b3196] | -
CLt3_2pp: Chloride transport out via proton antiport (2:1) (periplasm) | H+ [cytosol] + 2 Chloride [periplasm] -> 2 Chloride [cytosol] + H+ [periplasm] | several | - | clcA [b0155] or clcB [b1592] | -
CPGNR1: Coprogen(Fe(III)) reductase | 2 Coprogen + FADH2 -> 2 Coprogen unloaded (no Fe(III)) + FAD + 2 Fe2+ + 2 H+ | cytosol | - | - | -
CPGNUtpp: Coprogen unloaded secretion | Coprogen unloaded (no Fe(III)) [cytosol] + H+ [periplasm] -> H+ [cytosol] + Coprogen unloaded (no Fe(III)) [periplasm] | several | - | - | -
CPGNUtex: Coprogen unloaded secretion (extracellular) | Coprogen unloaded (no Fe(III)) [periplasm] + H+ [periplasm] -> H+ [cytosol] + Coprogen unloaded (no Fe(III)) [extracellular space] | several | - | - | -
CPGNexs: Coprogen Fe-loading reaction (spontaneaous) | Coprogen unloaded (no Fe(III)) + Fe3+ -> Coprogen | extracellular space | - | none (spontaneous) | -
CPGNR2: Coprogen(Fe(III)) reductase | 2 Coprogen + Reduced FMN -> 2 Coprogen unloaded (no Fe(III)) + 2 Fe2+ + FMN + 2 H+ | cytosol | - | - | -
CPGNR3: Coprogen(Fe(III)) reductase | 2 Coprogen + Reduced riboflavin -> 2 Coprogen unloaded (no Fe(III)) + 2 Fe2+ + 2 H+ + Riboflavin | cytosol | - | - | -
CU1abcpp: Copper (Cu +1) ABC transporter (periplasm) | ATP [cytosol] + Cu+ [cytosol] + H2O [cytosol] -> ADP [cytosol] + H+ [cytosol] + Phosphate [cytosol] + Cu+ [periplasm] | several | 3.6.3.54 | copA [b0484] | -
CU1Opp: Cuprous Oxidase (Cu+1) | 4 Cu+ + 4 H+ + O2 -> 4 Cu2+ + 2 H2O | periplasm | 1.16.3 | cueO [b0123] | -
CU2tpp: Copper transport in via permease (no H+) | Cu2+ [periplasm] -> Cu2+ [cytosol] | several | - | zupT [b3040] | -
CU2abcpp: Copper (Cu+2) ABC transporter (periplasm) | ATP [cytosol] + Cu2+ [cytosol] + H2O [cytosol] -> ADP [cytosol] + H+ [cytosol] + Phosphate [cytosol] + Cu2+ [periplasm] | several | 3.6.3, 3.6.3.4 | zntA [b3469] | -
CYANSTpp: Cyanide sulfurtransferase (periplasmic) | Hydrogen cyanide + Thiosulfate -> H+ + Sulfite + Thiocyanate | periplasm | 2.8.1.1 | pspE [b1308] | -
FDMO: FMNH2-dependent monooxygenase | Reduced FMN + Isethionic acid + O2 -> FMN + Glycolaldehyde + H+ + H2O + Sulfite | cytosol | 1.14.14.5 | ssuD [b0935] | -
FDMO2: FMNH2-dependent monooxygenase (methanesulfonate) | Reduced FMN + Methanesulfonate + O2 -> Formaldehyde + FMN + H+ + H2O + Sulfite | cytosol | 1.14.14.34, 1.14.14.5, 1.14.14. | ssuD [b0935] | -
FDMO3: FMNH2-dependent monooxygenase (ethanesulfonate) | Ethanesulfonate + Reduced FMN + O2 -> Acetaldehyde + FMN + H+ + H2O + Sulfite | cytosol | - | ssuD [b0935] | -
FDMO4: FMNH2-dependent monooxygenase (butanesulfonate) | Butanesulfonate + Reduced FMN + O2 -> Butanal + FMN + H+ + H2O + Sulfite | cytosol | 1.14.14.5 | ssuD [b0935] | -
FDMO6: FMNH2-dependent monooxygenase (sulfoacetate) | Reduced FMN + O2 + Sulfoacetate -> FMN + Glyoxylate + H+ + H2O + Sulfite | cytosol | - | ssuD [b0935] | -
FE3DCITabcpp: Iron transport from ferric-dicitrate via ABC system (periplasm) | ATP [cytosol] + H2O [cytosol] + Fe(III)dicitrate [periplasm] -> ADP [cytosol] + 2 Citrate [cytosol] + Fe3+ [cytosol] + H+ [cytosol] + Phosphate [cytosol] | several | - | fecB [b4290] and fecC [b4289] and fecD [b4288] and fecE [b4287] | -
FE3DHBZSabcpp: Ferric 2,3-dihydroxybenzoylserine transport via ABC system (periplasm) | ATP [cytosol] + H2O [cytosol] + Ferric 2,3-dihydroxybenzoylserine [periplasm] -> ADP [cytosol] + Ferric 2,3-dihydroxybenzoylserine [cytosol] + H+ [cytosol] + Phosphate [cytosol] | several | - | fepB [b0592] and fepC [b0588] and fepD [b0590] and fepG [b0589] | -
FE3DHBZR: Release of Fe(III) from ferric 2,3-dihydroxybenzoylserine | Ferric 2,3-dihydroxybenzoylserine -> 2,3-dihydroxybenzoylserine + Fe3+ | cytosol | - | - | -
FE3HOXabcpp: Ferric-dicitrate transport via ABC system (periplasm) | ATP [cytosol] + H2O [cytosol] + Fe(III)hydroxamate [periplasm] -> ADP [cytosol] + Fe(III)hydroxamate [cytosol] + H+ [cytosol] + Phosphate [cytosol] | several | - | fhuB [b0153] and fhuC [b0151] and fhuD [b0152] | -
FE3HOXR1: Fe(III)hydroxamate reductase | FADH2 + 2 Fe(III)hydroxamate -> FAD + 2 Fe2+ + 2 Fe(III)hydoxamate, unloaded + 2 H+ | cytosol | - | - | -
FE3HOXUtex: Fe(III)hydroxamate unloaded secretion | Fe(III)hydoxamate, unloaded [cytosol] + H+ [periplasm] -> H+ [cytosol] + Fe(III)hydoxamate, unloaded [periplasm] | several | - | - | -
FE3HOXUtpp: Fe(III)hydroxamate unloaded secretion (extracellular) | Fe(III)hydoxamate, unloaded [periplasm] + H+ [periplasm] -> H+ [cytosol] + Fe(III)hydoxamate, unloaded [extracellular space] | several | - | - | -
FE3HOXexs: Fe(III) hydroxamate Fe-loading reaction (spontaneaous) | Fe3+ + Fe(III)hydoxamate, unloaded -> Fe(III)hydroxamate | extracellular space | - | none (spontaneous) | -
FE3HOXR2: Fe(III)hydroxamate reductase | 2 Fe(III)hydroxamate + Reduced FMN -> 2 Fe2+ + 2 Fe(III)hydoxamate, unloaded + FMN + 2 H+ | cytosol | - | - | -
FE3HOXR3: Fe(III)hydroxamate reductase | 2 Fe(III)hydroxamate + Reduced riboflavin -> 2 Fe2+ + 2 Fe(III)hydoxamate, unloaded + 2 H+ + Riboflavin | cytosol | - | - | -
FECRMabcpp: Ferrichrome transport via ABC system (periplasm) | ATP [cytosol] + H2O [cytosol] + Ferrichrome [periplasm] -> ADP [cytosol] + Ferrichrome [cytosol] + H+ [cytosol] + Phosphate [cytosol] | several | 3.6.3.34 | fhuB [b0153] and fhuC [b0151] and fhuD [b0152] | -
FECRMR1: Ferrichrome reductase | FADH2 + 2 Ferrichrome -> FAD + 2 Fe2+ + 2 Ferrichrome minus Fe(III) + 2 H+ | cytosol | - | - | -
FECRMUtpp: Ferrichrome (minus Fe) secretion (to periplasm) | Ferrichrome minus Fe(III) [cytosol] + H+ [periplasm] -> H+ [cytosol] + Ferrichrome minus Fe(III) [periplasm] | several | - | - | -
FECRMUtex: Ferrichrome (minus Fe) secretion (to extracellular) | Ferrichrome minus Fe(III) [periplasm] + H+ [periplasm] -> H+ [cytosol] + Ferrichrome minus Fe(III) [extracellular space] | several | - | - | -
FECRMexs: Ferrichrome Fe(III)-loading reaction (spontaneous) | Fe3+ + Ferrichrome minus Fe(III) -> Ferrichrome | extracellular space | - | none (spontaneous) | -
FECRMR2: Ferrichrome reductase | 2 Ferrichrome + Reduced FMN -> 2 Fe2+ + 2 Ferrichrome minus Fe(III) + FMN + 2 H+ | cytosol | - | - | -
FECRMR3: Ferrichrome reductase | 2 Ferrichrome + Reduced riboflavin -> 2 Fe2+ + 2 Ferrichrome minus Fe(III) + 2 H+ + Riboflavin | cytosol | - | - | -
FEENTERabcpp: Fe-enterobactin transport via ABC system (periplasm) | ATP [cytosol] + H2O [cytosol] + Fe-enterobactin [periplasm] -> ADP [cytosol] + Fe-enterobactin [cytosol] + H+ [cytosol] + Phosphate [cytosol] | several | 3.6.3.34 | fepB [b0592] and fepC [b0588] and fepD [b0590] and fepG [b0589] | -
ENTERES2: Enterochelin Esterase (Fe containing) | Fe-enterobactin + 3 H2O -> 3 2,3-dihydroxybenzoylserine + Fe3+ + 3 H+ | cytosol | - | fes [b0585] | -
FEENTERR1: Fe-enterobactin reduction (Fe(III)-unloading) | FADH2 + 2 Fe-enterobactin -> 2 Enterochelin + FAD + 2 Fe2+ + 2 H+ | cytosol | - | - | -
ENTERES: Enterochelin Esterase | Enterochelin + 3 H2O -> 3 2,3-dihydroxybenzoylserine + 3 H+ | cytosol | 3.1.1 | fes [b0585] | -
FEENTERR2: Fe-enterobactin reduction (Fe(III)-unloading) | 2 Fe-enterobactin + Reduced FMN -> 2 Enterochelin + 2 Fe2+ + FMN + 2 H+ | cytosol | - | - | -
FEENTERR3: Fe-enterobactin reduction (Fe(III)-unloading) | 2 Fe-enterobactin + Reduced riboflavin -> 2 Enterochelin + 2 Fe2+ + 2 H+ + Riboflavin | cytosol | - | - | -
FEENTERtex: Enterochelin transport (secretion periplasm) | Enterochelin [periplasm] + H+ [periplasm] -> H+ [cytosol] + Enterochelin [extracellular space] | several | - | tolC [b3035] | -
FEENTERexs: Enterobactin Fe(III) binding (spontaneous) | Enterochelin + Fe3+ -> Fe-enterobactin | extracellular space | - | none (spontaneous) | -
FEOXAMabcpp: Ferroxamine transport via ABC system (periplasm) | ATP [cytosol] + H2O [cytosol] + Ferroxamine [periplasm] -> ADP [cytosol] + Ferroxamine [cytosol] + H+ [cytosol] + Phosphate [cytosol] | several | - | fhuB [b0153] and fhuC [b0151] and fhuD [b0152] | -
FEOXAMR1: Ferroxamine reductase | FADH2 + 2 Ferroxamine -> FAD + 2 Fe2+ + 2 Ferroxamine minus Fe(3) + 2 H+ | cytosol | - | fhuF [b4367] | -
FEOXAMUtpp: Ferroxamine (minus Fe3) secretion (to periplasm) | Ferroxamine minus Fe(3) [cytosol] + H+ [periplasm] -> H+ [cytosol] + Ferroxamine minus Fe(3) [periplasm] | several | - | - | -
FEOXAMUtex: Ferroxamine (minus Fe3) secretion (to extracellular) | Ferroxamine minus Fe(3) [periplasm] + H+ [periplasm] -> H+ [cytosol] + Ferroxamine minus Fe(3) [extracellular space] | several | - | - | -
FEOXAMexs: Ferroxamine Fe3-loading reaction (spontaneous) | Fe3+ + Ferroxamine minus Fe(3) -> Ferroxamine | extracellular space | - | none (spontaneous) | -
FEOXAMR2: Ferroxamine reductase | 2 Ferroxamine + Reduced FMN -> 2 Fe2+ + 2 Ferroxamine minus Fe(3) + FMN + 2 H+ | cytosol | - | fhuF [b4367] | -
FEOXAMR3: Ferroxamine reductase | 2 Ferroxamine + Reduced riboflavin -> 2 Fe2+ + 2 Ferroxamine minus Fe(3) + 2 H+ + Riboflavin | cytosol | - | fhuF [b4367] | -
H2SO: Hydrogen sulfide oxidation | Hydrogen sulfide + 2 O2 -> 2 H+ + Sulfate | cytosol | - | - | -
HG2abcpp: Mercury (Hg+2) ABC transporter (periplasm) | ATP [cytosol] + H2O [cytosol] + Hg2+ [cytosol] -> ADP [cytosol] + H+ [cytosol] + Phosphate [cytosol] + Hg2+ [periplasm] | several | - | zntA [b3469] | -
HG2t3pp: Mercury (Hg+2) transport out via proton antiport (periplasm) | Hg2+ [cytosol] + H+ [periplasm] -> H+ [cytosol] + Hg2+ [periplasm] | several | - | fieF [b3915] | -
MG2t3_2pp: Magnesium (Mg+2) transport in/out via proton antiport (periplasm) | 2 H+ [cytosol] + Magnesium [periplasm] <-> Magnesium [cytosol] + 2 H+ [periplasm] | several | - | - | -
MG2tpp: Magnesium (+2) transport in via diffusion | Magnesium [periplasm] -> Magnesium [cytosol] | several | - | corA [b3816] | -
MG2uabcpp: Magnesium (Mg+2) ABC transporter (ubtake, periplasm) | ATP [cytosol] + H2O [cytosol] + Magnesium [periplasm] -> ADP [cytosol] + H+ [cytosol] + Magnesium [cytosol] + Phosphate [cytosol] | several | 3.6.3.2 | mgtA [b4242] | -
MOBDabcpp: Molybdate transport via ABC system (periplasm) | ATP [cytosol] + H2O [cytosol] + Molybdate [periplasm] -> ADP [cytosol] + H+ [cytosol] + Molybdate [cytosol] + Phosphate [cytosol] | several | 3.6.3.29 | (modA [b0763] and modB [b0764] and modC [b0765]) or (cysA [b2422] and cysU [b2424] and cysW [b2423] and sbp [b3917]) or (cysA [b2422] and cysP [b2425] and cysU [b2424] and cysW [b2423]) | -
N2Otpp: Nitrious oxide transport (diffusion) | Nitrous oxide [periplasm] <-> Nitrous oxide [cytosol] | several | - | none (spontaneous) | -
NAt3_1p5pp: Sodium proton antiporter (H:NA is 1.5) (periplasm) | 2 Sodium [cytosol] + 3 H+ [periplasm] -> 3 H+ [cytosol] + 2 Sodium [periplasm] | several | - | nhaB [b1186] | -
NAt3_2pp: Sodium proton antiporter (H:NA is 2) (periplasm) | Sodium [cytosol] + 2 H+ [periplasm] -> 2 H+ [cytosol] + Sodium [periplasm] | several | - | nhaA [b0019] | -
NAt3pp: Sodium transport out via proton antiport (cytoplasm to periplasm) | Sodium [cytosol] + H+ [periplasm] -> H+ [cytosol] + Sodium [periplasm] | several | - | mdfA [b0842] or chaA [b1216] | -
NH4tpp: Ammonia reversible transport (periplasm) | Ammonium [periplasm] <-> Ammonium [cytosol] | several | - | amtB [b0451] (can also be spontaneous) | -
NOtpp: NO transport (diffusion) | Nitric oxide [periplasm] <-> Nitric oxide [cytosol] | several | - | none (spontaneous) | -
O2tpp: O2 transport via diffusion (periplasm) | O2 [periplasm] <-> O2 [cytosol] | several | - | none (spontaneous) | -
PIt2rpp: Phosphate reversible transport via symport (periplasm) | H+ [periplasm] + Phosphate [periplasm] <-> H+ [cytosol] + Phosphate [cytosol] | several | - | pitB [b2987] or pitA [b3493] | -
PIuabcpp: Phosphate transport via ABC system (uptake, periplasm) | ATP [cytosol] + H2O [cytosol] + Phosphate [periplasm] -> ADP [cytosol] + H+ [cytosol] + 2 Phosphate [cytosol] | several | 3.6.3.27 | pstA [b3726] and pstB [b3725] and pstC [b3727] and pstS [b3728] | -
SELtpp: Selenate transport via proton symport (periplasm) | 2 H+ [periplasm] + Selenate [periplasm] -> 2 H+ [cytosol] + Selenate [cytosol] | several | - | cysA [b2422] and cysP [b2425] and cysU [b2424] and cysW [b2423] | -
SELR: Selenate reductase | Menaquinol 8 + Selenate -> H2O + Menaquinone 8 + Selenite | cytosol | - | ynfE [b1587] and ynfF [b1588] and ynfG [b1589] and ynfH [b1590] | -
SELGTHR: Selenate glutathione reductase | 4 Reduced glutathione + 2 H+ + Selenite -> Selenodiglutathione + Oxidized glutathione + 3 H2O | cytosol | - | - | -
SELGTHR2: Selenate glutathione reductase II | Selenodiglutathione + H+ + NADPH -> Glutathiolselenolate + Reduced glutathione + NADP+ | cytosol | - | - | -
SELGTHR3: Selenate glutathione reductase III | Glutathiolselenolate + NADPH -> Reduced glutathione + NADP+ + Selenide | cytosol | - | - | -
ASR: Arsenate reductase | Arsenate + 2 Reduced glutathione -> Arsenite + Oxidized glutathione + H2O | cytosol | 1.20.4.1 | arsC [b3503] and grxB [b1064] | -
SLNTtpp: Selenite transport via proton symport (periplasm) | H+ [periplasm] + Selenite [periplasm] -> H+ [cytosol] + Selenite [cytosol] | several | - | cysA [b2422] and cysP [b2425] and cysU [b2424] and cysW [b2423] | -
SO2tpp: SO2 transport via diffusion (periplasm) | Sulfur dioxide [periplasm] <-> Sulfur dioxide [cytosol] | several | - | none (spontaneous) | -
SO4t2pp: Sulfate transport in via proton symport (periplasm to cytoplasm) | H+ [periplasm] + Sulfate [periplasm] -> H+ [cytosol] + Sulfate [cytosol] | several | - | dauA [b1206] | -
SULabcpp: Sulfate transport via ABC system (periplasm) | ATP [cytosol] + H2O [cytosol] + Sulfate [periplasm] -> ADP [cytosol] + H+ [cytosol] + Phosphate [cytosol] + Sulfate [cytosol] | several | 3.6.3.25 | (cysA [b2422] and cysP [b2425] and cysU [b2424] and cysW [b2423]) or (modA [b0763] and modB [b0764] and modC [b0765]) or (cysA [b2422] and cysU [b2424] and cysW [b2423] and sbp [b3917]) | -
TSULabcpp: Thiosulfate transport via ABC system (periplasm) | ATP [cytosol] + H2O [cytosol] + Thiosulfate [periplasm] -> ADP [cytosol] + H+ [cytosol] + Phosphate [cytosol] + Thiosulfate [cytosol] | several | 3.6.3.25 | (cysA [b2422] and cysP [b2425] and cysU [b2424] and cysW [b2423]) or (cysA [b2422] and cysU [b2424] and cysW [b2423] and sbp [b3917]) | -
TUNGSabcpp: Tungstate transport via ABC system (periplasm) | ATP [cytosol] + H2O [cytosol] + Tungstate [periplasm] -> ADP [cytosol] + H+ [cytosol] + Phosphate [cytosol] + Tungstate [cytosol] | several | 3.6.3.55 | modA [b0763] and modB [b0764] and modC [b0765] | -
CD2abcpp: Cadmium (Cd+2) ABC transporter (periplasm) | ATP [cytosol] + Cadmium [cytosol] + H2O [cytosol] -> ADP [cytosol] + H+ [cytosol] + Phosphate [cytosol] + Cadmium [periplasm] | several | 3.6.3.3, 3.6.3.46 | zntA [b3469] | -
CD2tpp: Cadmium (+2) transport in via permease (no H+) | Cadmium [periplasm] -> Cadmium [cytosol] | several | - | zupT [b3040] | -
CD2t3pp: Cadmium (Cd+2) transport out via proton antiport (periplasm) | Cadmium [cytosol] + H+ [periplasm] -> H+ [cytosol] + Cadmium [periplasm] | several | - | fieF [b3915] or zitB [b0752] | -
COBALT2abcpp: Cobalt (Co+2) ABC transporter (periplasm) | ATP [cytosol] + Co2+ [cytosol] + H2O [cytosol] -> ADP [cytosol] + H+ [cytosol] + Phosphate [cytosol] + Co2+ [periplasm] | several | - | zntA [b3469] | -
COBALT2tpp: Cobalt transport in via permease (no H+) | Co2+ [periplasm] -> Co2+ [cytosol] | several | - | zupT [b3040] or corA [b3816] | -
COBALT2t3pp: Cobalt (Co+2) transport out via proton antiport (periplasm) | Co2+ [cytosol] + H+ [periplasm] -> H+ [cytosol] + Co2+ [periplasm] | several | - | zitB [b0752] or fieF [b3915] | -
Kabcpp: Potassium ABC transporter (periplasm) | ATP [cytosol] + H2O [cytosol] + Potassium [periplasm] -> ADP [cytosol] + H+ [cytosol] + Potassium [cytosol] + Phosphate [cytosol] | several | 3.6.3.10, 3.6.3.12 | (kdpA [b0698] and kdpB [b0697] and kdpC [b0696]) or (kdpA [b0698] and kdpB [b0697] and kdpC [b0696] and kdpF [b4513]) | -
Kt3pp: Potassium transport out via proton antiport (periplasm) | Potassium [cytosol] + H+ [periplasm] -> H+ [cytosol] + Potassium [periplasm] | several | - | chaA [b1216] or mdfA [b0842] or kefB [b3350] or kefC [b0047] | -
Kt2pp: Potassium transport in via proton symport (periplasm) | H+ [periplasm] + Potassium [periplasm] -> H+ [cytosol] + Potassium [cytosol] | several | - | (sapD [b1291] and trkA [b3290] and trkH [b3849]) or kch [b1250] or (sapD [b1291] and trkA [b3290] and trkG [b1363]) or kup [b3747] | -
MN2t3pp: Manganese (Mn+2) transport out via proton antiport (periplasm) | Mn2+ [cytosol] + H+ [periplasm] -> H+ [cytosol] + Mn2+ [periplasm] | several | - | fieF [b3915] or zitB [b0752] | -
MN2tpp: Manganese transport in via permease (no H+) | Mn2+ [periplasm] -> Mn2+ [cytosol] | several | - | zupT [b3040] | -
NI2abcpp: Nickle (Ni+2) ABC transporter (periplasm) | ATP [cytosol] + H2O [cytosol] + Nickel [cytosol] -> ADP [cytosol] + H+ [cytosol] + Phosphate [cytosol] + Nickel [periplasm] | several | 3.6.3.24 | zntA [b3469] | -
NI2tpp: Nickel (+2) transport in via permease (no H+) | Nickel [periplasm] -> Nickel [cytosol] | several | - | corA [b3816] | -
NI2t3pp: Nickle (Ni+2) transport out via proton antiport (periplasm) | Nickel [cytosol] + H+ [periplasm] -> H+ [cytosol] + Nickel [periplasm] | several | - | fieF [b3915] or zitB [b0752] | -
NI2uabcpp: Nickel transport via ABC system (uptake, periplasm) | ATP [cytosol] + H2O [cytosol] + Nickel [periplasm] -> ADP [cytosol] + H+ [cytosol] + Nickel [cytosol] + Phosphate [cytosol] | several | 3.6.3.24 | (nikA [b3476] and nikB [b3477] and nikC [b3478] and nikD [b3479] and nikE [b3480]) or mgtA [b4242] | -
NO2t2rpp: Nitrite transport in via proton symport, reversible (periplasm) | H+ [periplasm] + Nitrite [periplasm] <-> H+ [cytosol] + Nitrite [cytosol] | several | - | nirC [b3367] or narK [b1223] | -
NO3t7pp: Nitrate transport in via nitrite antiport (periplasm) | Nitrite [cytosol] + Nitrate [periplasm] -> Nitrate [cytosol] + Nitrite [periplasm] | several | - | narK [b1223] or narU [b1469] | -
ZN2abcpp: Zinc (Zn+2) ABC transporter, efflux (periplasm) | ATP [cytosol] + H2O [cytosol] + Zinc [cytosol] -> ADP [cytosol] + H+ [cytosol] + Phosphate [cytosol] + Zinc [periplasm] | several | 3.6.3.5 | zntA [b3469] | -
ZN2tpp: Zinc transport in via permease (no H+) | Zinc [periplasm] -> Zinc [cytosol] | several | - | zupT [b3040] | -
ZN2t3pp: Zinc (Zn+2) transport out via proton antiport (periplasm) | Zinc [cytosol] + H+ [periplasm] -> H+ [cytosol] + Zinc [periplasm] | several | - | fieF [b3915] or zitB [b0752] | -
ZNabcpp: Zinc (Zn+2) transport via ABC system (periplasm) | ATP [cytosol] + H2O [cytosol] + Zinc [periplasm] -> ADP [cytosol] + H+ [cytosol] + Phosphate [cytosol] + Zinc [cytosol] | several | 3.6.3.5 | znuA [b1857] and znuB [b1859] and znuC [b1858] | -

Genes: cusC, cusF, cusB, cusA, arsC, grxB, chaA, yrbG, zntA, fieF, zitB, zupT, clcA, clcB, corA, cueO, copA, pspE, fes, ssuD, feoB, mntH, fecB, fecC, fecD, fecE, fepB, fepC, fepD, fepG, fhuB, fhuC, fhuD, tolC, fhuF, kdpA, kdpB, kdpC, kdpF, sapD, trkA, trkH, kch, trkG, kup, mdfA, kefB, kefC, mgtA, modA, modB, modC, cysA, cysU, cysW, sbp, cysP, nhaB, nhaA, amtB, nikA, nikB, nikC, nikD, nikE, nirC, narK, narU, pitB, pitA, pstA, pstB, pstC, pstS, ynfE, ynfF, ynfG, ynfH, dauA, znuA, znuB, znuC